One subsystem of Lactobacillus plantarum strain Nizo1839 (Tjmoutinho/Lactobacillus), a genome-scale metabolic model of Lactiplantibacillus plantarum: 3 reactions and 2 genes.
The model file names no subsystems; reactions are grouped by the subsystem or pathway that their identifiers have in BiGG, VMH, KEGG or MetaCyc, so a group may be only a fragment of its pathway.

1. L-Isoleucine:2-oxoglutarate aminotransferase, EC 2.6.1.42
   2-Oxoglutarate + L-Isoleucine ⇌ L-Glutamate + 3MOP  (cytosol)
   Genes: 1590_._229_._peg_._2140 or 1590_._229_._peg_._933

2. L-Valine:2-oxoglutarate aminotransferase, EC 2.6.1.42, 2.6.1.6
   2-Oxoglutarate + L-Valine ⇌ L-Glutamate + 3-Methyl-2-oxobutanoate  (cytosol)
   Genes: 1590_._229_._peg_._2140 or 1590_._229_._peg_._933

3. L-Leucine:2-oxoglutarate aminotransferase, EC 2.6.1.42, 2.6.1.6, 2.6.1.67
   2-Oxoglutarate + L-Leucine ⇌ L-Glutamate + 4MOP  (cytosol)
   Genes: 1590_._229_._peg_._2140 or 1590_._229_._peg_._933

Genes: 1590_._229_._peg_._2140, 1590_._229_._peg_._933

Subsystem: Valine, leucine and isoleucine degradation